Pyruvate metabolism in an organism or community that the file does not name
Subsystem of NT5032 (franciscozorrilla/melanie_screen_GEMs), a genome-scale metabolic model of an organism or community that the file does not name. It holds 10 reactions and 14 genes.
The model file names no subsystems; reactions are grouped by the subsystem or pathway that their identifiers have in BiGG, VMH, KEGG or MetaCyc, so a group may be only a fragment of its pathway.

1. Acetate kinase, EC 2.7.2.15
   Acetate + ATP <-> Acetyl phosphate + ADP  (cytosol)
   Genes: NZ_CP075979_1_1904 or NZ_CP075979_1_243

2. Phosphotransacetylase, EC 2.3.1.8
   Acetyl-CoA + Phosphate <-> Acetyl phosphate + CoA  (cytosol)
   Genes: NZ_CP075979_1_1905 or NZ_CP075979_1_2530

3. Alcohol dehydrogenase (ethanol), EC 1.1.1.71
   Ethanol + NAD+ <-> Acetaldehyde + H+ + NADH  (cytosol)
   Genes: NZ_CP075979_1_2711 or NZ_CP075979_1_462 or NZ_CP075979_1_902

4. Acetaldehyde dehydrogenase (acetylating), EC 1.2.1.10
   Acetaldehyde + CoA + NAD+ <-> Acetyl-CoA + H+ + NADH  (cytosol)
   Genes: NZ_CP075979_1_2711 or NZ_CP075979_1_870 or NZ_CP075979_1_912

5. Succinyl-CoA:acetate CoA transferase, EC 2.8.3.18
   Acetate + Succinyl-CoA <-> Acetyl-CoA + Succinate  (cytosol)

6. D-lactate dehydrogenase, EC 1.1.1.28
   D-Lactate + NAD+ <-> H+ + NADH + Pyruvate  (cytosol)
   Genes: NZ_CP075979_1_538

7. Pyruvate formate lyase, EC 2.3.1.54
   CoA + Pyruvate -> Acetyl-CoA + Formate  (cytosol)
   Genes: NZ_CP075979_1_1300 or NZ_CP075979_1_1301 or NZ_CP075979_1_665 or (NZ_CP075979_1_1300 and NZ_CP075979_1_1301)

8. Pyruvate flavodoxin oxidoreductase, EC 1.2.7.-, 1.2.7.1
   CoA + H+ + Pyruvate + Flavodoxin (oxidized) - obsolete -> Acetyl-CoA + CO2 + Flavodoxin (reduced) - obsolete  (cytosol)

9. Pyruvate synthase
   CoA + 2 Flavodoxin semi oxidized + Pyruvate -> Acetyl-CoA + CO2 + 2 Flavodoxin reduced + H+  (cytosol)

10. Sodium transport out via ABC system, EC 3.6.3.15, 3.6.3.7
   ATP [cytosol] + H2O [cytosol] + Sodium [cytosol] -> ADP [cytosol] + H+ [cytosol] + Phosphate [cytosol] + Sodium [extracellular space]
   Genes: NZ_CP075979_1_334

Genes: NZ_CP075979_1_2711, NZ_CP075979_1_870, NZ_CP075979_1_912, NZ_CP075979_1_1904, NZ_CP075979_1_243, NZ_CP075979_1_462, NZ_CP075979_1_902, NZ_CP075979_1_538, NZ_CP075979_1_334, NZ_CP075979_1_1300, NZ_CP075979_1_1301, NZ_CP075979_1_665, NZ_CP075979_1_1905, NZ_CP075979_1_2530